One subsystem of Path2Models BMID000000142801, a genome-scale metabolic model of Klebsiella pneumoniae KCTC 2242: 24 reactions and 20 genes.
The model assigns no subsystems; reactions are grouped by the KEGG pathway of their KEGG reaction, so a group may be only a fragment of its pathway. Arrows are two-way because the pipeline did not curate directions.

- H2O + citraconate(2-) <=> D-erythro-3-methylmalate(2-) in the intracellular. R03898 (EC 4.2.1.35), encoded by KPN2242_02820 or KPN2242_02825. KEGG R03898.
- NADH(2-) + CO(2) + 2-oxobutanoate <=> D-erythro-3-methylmalate(2-) + NAD(+) in the intracellular. (2R,3S)-3-methylmalate:NAD+ oxidoreductase (EC 1.1.1.85, 1.1.1.n5), encoded by KPN2242_02830. KEGG R00994.
- H(+) + NADH(2-) + (2S)-2-isopropyl-3-oxosuccinate(2-) <=> NAD(+) + (2R,3S)-3-isopropylmalate(2-) in the intracellular. 3-Isopropylmalate:NAD+ oxidoreductase (EC 1.1.1.85), encoded by KPN2242_02830. KEGG R04426.
- (2R,3S)-3-isopropylmalate(2-) <=> 2-isopropylmaleate(2-) + H2O in the intracellular. 3-Isopropylmalate hydro-lyase (EC 4.2.1.33), encoded by KPN2242_02820 or KPN2242_02825. KEGG R04001.
- (2S)-2-isopropylmalate(2-) <=> 2-isopropylmaleate(2-) + H2O in the intracellular. 2-Isopropylmalate hydro-lyase (EC 4.2.1.33), encoded by KPN2242_02820 or KPN2242_02825. KEGG R03968.
- H(+) + NADH(2-) + NH4(+) + 4-methyl-2-oxopentanoate <=> L-leucine zwitterion + H2O + NAD(+) in the intracellular. L-leucine:NAD+ oxidoreductase (deaminating) (EC 1.4.1.9), encoded by KPN2242_24360. KEGG R01088.
- 4-methyl-2-oxopentanoate + L-glutamate <=> L-leucine zwitterion + 2-oxoglutarate in the intracellular. L-Leucine:2-oxoglutarate aminotransferase (EC 2.6.1.42, 2.6.1.6, 2.6.1.67), encoded by KPN2242_24360. KEGG R01090.
- 3-methyl-2-oxobutanoate + L-glutamate <=> L-valine zwitterion + 2-oxoglutarate in the intracellular. L-Valine:2-oxoglutarate aminotransferase (EC 2.6.1.42, 2.6.1.6), encoded by KPN2242_24360 or KPN2242_16500 or KPN2242_22740. KEGG R01214.
- 2-oxoglutarate + L-isoleucine zwitterion <=> (S)-3-methyl-2-oxovalerate + L-glutamate in the intracellular. L-Isoleucine:2-oxoglutarate aminotransferase (EC 2.6.1.42, 2.6.1.67), encoded by KPN2242_24360. KEGG R02199.
- H2O + (S)-3-methyl-2-oxovalerate <=> (2R,3R)-2,3-dihydroxy-3-methylpentanoate in the intracellular. (R)-2,3-Dihydroxy-3-methylpentanoate hydro-lyase (EC 4.2.1.9), encoded by KPN2242_24365. KEGG R05070.
- H(+) + (R)-3-hydroxy-3-methyl-2-oxopentanoate + NADPH <=> (2R,3R)-2,3-dihydroxy-3-methylpentanoate + NADP(+) in the intracellular. (R)-2,3-Dihydroxy-3-methylpentanoate:NADP+ oxidoreductase (isomerizing) (EC 1.1.1.86), encoded by KPN2242_24380. KEGG R05068.
- H(+) + 3-hydroxy-3-methyl-2-oxobutanoate + NADPH <=> NADP(+) + 2,3-dihydroxy-3-methylbutanoate in the intracellular. (R)-2,3-Dihydroxy-3-methylbutanoate:NADP+ oxidoreductase (isomerizing) (EC 1.1.1.86), encoded by KPN2242_24380. KEGG R04440.
- 2,3-dihydroxy-3-methylbutanoate <=> H2O + 3-methyl-2-oxobutanoate in the intracellular. 2,3-Dihydroxy-3-methylbutanoate hydro-lyase (EC 4.2.1.9), encoded by KPN2242_24365. KEGG R01209, R04441.
- H2O + acetyl-CoA(4-) + 3-methyl-2-oxobutanoate <=> H(+) + CoA + (2S)-2-isopropylmalate(2-) in the intracellular. acetyl-CoA:3-methyl-2-oxobutanoate C-acetyltransferase (thioester-hydrolysing, carboxymethyl-forming) (EC 2.3.3.13, 4.1.3.12), encoded by KPN2242_02835 or KPN2242_18060. KEGG R01213.
- 3-methyl-2-oxobutanoate + L-alanine zwitterion <=> L-valine zwitterion + pyruvate in the intracellular. L-Valine:pyruvate aminotransferase (EC 2.6.1.66), encoded by KPN2242_16500 or KPN2242_22740 or KPN2242_24360. KEGG R01215.
- H(+) + 2-oxobutanoate + pyruvate <=> (S)-2-hydroxy-2-ethyl-3-oxobutanoate + CO(2) in the intracellular. pyruvate:2-oxobutanoate acetaldehydetransferase (decarboxylating) (EC 2.2.1.6, 4.1.3.18), encoded by KPN2242_02845 or KPN2242_02850 or KPN2242_13260 or KPN2242_18385 or KPN2242_23450 or KPN2242_23455 or KPN2242_24350 or KPN2242_24355. KEGG R08648.
- (S)-2-hydroxy-2-ethyl-3-oxobutanoate <=> (R)-3-hydroxy-3-methyl-2-oxopentanoate in the intracellular. (S)-2-Aceto-2-hydroxybutanoate:NADP+ oxidoreductase (isomerizing) (EC 1.1.1.86, 5.4.99.3), encoded by KPN2242_24380. KEGG R05069.
- H(+) + 2 pyruvate <=> CO(2) + 2-acetyllactate in the intracellular. pyruvate:pyruvate acetaldehydetransferase (decarboxylating) (EC 2.2.1.6, 4.1.3.18), encoded by KPN2242_02845 or KPN2242_02850 or KPN2242_13260 or KPN2242_18385 or KPN2242_23450 or KPN2242_23455 or KPN2242_24350 or KPN2242_24355. KEGG R00006, R00226.
- 3-hydroxy-3-methyl-2-oxobutanoate <=> 2-acetyllactate in the intracellular. 2-Acetolactate methylmutase (EC 1.1.1.86, 5.4.99.3), encoded by KPN2242_24380. KEGG R03052, R05071.
- H(+) + (2S)-2-isopropyl-3-oxosuccinate(2-) <=> CO(2) + 4-methyl-2-oxopentanoate in the intracellular. R01652 (EC 1.1.1.85), encoded by KPN2242_02830. KEGG R01652.
- H(+) + NADH(2-) + NH4(+) + 3-methyl-2-oxobutanoate <=> L-valine zwitterion + H2O + NAD(+) in the intracellular. L-Valine:NAD+ oxidoreductase(deaminating) (EC 1.4.1.23, 1.4.1.9), encoded by KPN2242_16500 or KPN2242_22740 or KPN2242_24360. KEGG R01434.
- H2O + L-isoleucine zwitterion + NAD(+) <=> H(+) + NADH(2-) + NH4(+) + (S)-3-methyl-2-oxovalerate in the intracellular. L-Isoleucine:NAD+ oxidoreductase(deaminating) (EC 1.4.1.9), encoded by KPN2242_24360. KEGG R02196.
- NH4(+) + 2-oxobutanoate <=> L-threonine zwitterion in the intracellular. L-threonine ammonia-lyase (2-oxobutanoate-forming) (EC 4.3.1.19), encoded by KPN2242_14420 or KPN2242_24370. KEGG R00996.
- H2O + citraconate(2-) <=> D-citramalate(2-) in the intracellular. (R)-2-Methylmalate hydro-lyase (EC 4.2.1.35), encoded by KPN2242_02820 or KPN2242_02825. KEGG R03896.

Genes: KPN2242_14420, KPN2242_24370, KPN2242_24360, KPN2242_16500, KPN2242_22740, KPN2242_02820, KPN2242_02825, KPN2242_02830, KPN2242_24380, KPN2242_02835, KPN2242_18060, KPN2242_24365, KPN2242_02845, KPN2242_02850, KPN2242_13260, KPN2242_18385, KPN2242_23450, KPN2242_23455, KPN2242_24350, KPN2242_24355

Subsystem: Valine, leucine and isoleucine biosynthesis